Phosphonate and phosphinate metabolism in Staphylococcus aureus subsp. aureus 71193
Subsystem of Path2Models BMID000000142609, a genome-scale metabolic model of Staphylococcus aureus subsp. aureus 71193. It holds 1 reaction and 1 gene.
The model assigns no subsystems; reactions are grouped by the KEGG pathway of their KEGG reaction, so a group may be only a fragment of its pathway. Arrows are two-way because the pipeline did not curate directions.

1. acetyl-CoA:demethylphosphinothricin N-acetyltransferase (MNXR18463_i), EC 2.3.1.-
   H(+) + CoA + N-acetyl demethylphosphinothricin <-> acetyl-CoA(4-) + demethyl-phosphinothricin  (intracellular)
   Genes: ST398NM01_2579